Lactobacillus ruminis strain UBA626 (Tjmoutinho/Lactobacillus): Steroid biosynthesis
Organism: Ligilactobacillus ruminis
4 reactions and 1 gene.
The model file names no subsystems; reactions are grouped by the subsystem or pathway that their identifiers have in BiGG, VMH, KEGG or MetaCyc, so a group may be only a fragment of its pathway.

1. rxn07312, EC 2.1.1.41
   S-Adenosyl-L-methionine + Cycloartenol ⇌ S-Adenosyl-homocysteine + H+ + 24-Methylenecycloartanol  (cytosol)
   Genes: 1623_._17_._peg_._1349

2. S-Adenosyl-L-methionine:zymosterol C-methyltransferase, EC 2.1.1.41
   S-Adenosyl-L-methionine + Zymosterol ⇌ S-Adenosyl-homocysteine + H+ + Fecosterol  (cytosol)
   Genes: 1623_._17_._peg_._1349

3. (S)-2,3-Epoxysqualene mutase (cyclizing, lanosterol-forming), EC 5.4.99.7
   Lanosterol → Squalene 2,3-oxide  (cytosol)

4. squalene,NADPH:oxygen oxidoreductase (2,3-epoxidizing), EC 1.14.13.132, 1.14.99.7
   H2O + NADP + Squalene 2,3-oxide → NADPH + O2 + H+ + Supraene  (cytosol)